Path2Models BMID000000140548: Fructose and mannose metabolism
Organism: Staphylococcus pseudintermedius (strain HKU10-03)
16 reactions and 26 genes.
The model assigns no subsystems; reactions are grouped by the KEGG pathway of their KEGG reaction, so a group may be only a fragment of its pathway. Arrows are two-way because the pipeline did not curate directions.

- D-fructofuranose 1,6-bisphosphate(4-) <-> D-glyceraldehyde 3-phosphate + glycerone phosphate in the intracellular. D-fructose-1,6-bisphosphate D-glyceraldehyde-3-phosphate-lyase (glycerone-phosphate-forming) (EC 4.1.2.13), encoded by SPSINT_1789 or SPSINT_2258 or MetaCyc_GH0P_1857_MONOMER or MetaCyc_GH0P_2335_MONOMER.
- glycerone phosphate <-> D-glyceraldehyde 3-phosphate in the intracellular. D-glyceraldehyde-3-phosphate aldose-ketose-isomerase (EC 5.3.1.1), encoded by SPSINT_0489 or MetaCyc_GH0P_510_MONOMER.
- D-glyceraldehyde + glycerone phosphate <-> D-fructofuranose 1-phosphate(2-) in the intracellular. D-Fructose 1-phosphate D-glyceraldehyde-3-phosphate-lyase (EC 4.1.2.13), encoded by SPSINT_1789 or SPSINT_2258 or MetaCyc_GH0P_1857_MONOMER or MetaCyc_GH0P_2335_MONOMER.
- 2 H(+) + Protein histidine + D-fructofuranose 1-phosphate(2-) <-> beta-D-fructofuranose + Protein N(pi)-phospho-L-histidine in the intracellular. Protein-N(pai)-phosphohistidine:sugar N(pai)-phosphotransferase (EC 2.7.1.69), encoded by SPSINT_0414 or SPSINT_2199.
- 2 H(+) + Protein histidine + D-sorbitol-6-phosphate <-> D-mannitol + Protein N(pi)-phospho-L-histidine in the intracellular. Protein-N(pai)-phosphohistidine:sugar N(pai)-phosphotransferase (EC 2.7.1.69), encoded by SPSINT_1819 or SPSINT_1821.
- 2 H(+) + D-mannopyranose 6-phosphate(2-) + Protein histidine <-> D-mannopyranose + Protein N(pi)-phospho-L-histidine in the intracellular. Protein-N(pai)-phosphohistidine:sugar N(pai)-phosphotransferase (EC 2.7.1.69), encoded by SPSINT_0709 or SPSINT_2352 or SPSINT_2353 or SPSINT_2354 or SPSINT_2355.
- H(+) + D-mannopyranose 6-phosphate(2-) + ADP <-> D-mannopyranose + ATP in the intracellular. ATP:D-mannose 6-phosphotransferase (EC 2.7.1.1, 2.7.1.7), encoded by SPSINT_0709 or SPSINT_2352 or SPSINT_2353 or SPSINT_2354 or SPSINT_2355.
- H(+) + ADP + beta-D-fructofuranose 6-phosphate(2-) <-> beta-D-fructofuranose + ATP in the intracellular. ATP:D-fructose 6-phosphotransferase (EC 2.7.1.1, 2.7.1.4), encoded by SPSINT_1704 or MetaCyc_GH0P_1767_MONOMER.
- H(+) + ADP + D-fructofuranose 1-phosphate(2-) <-> beta-D-fructofuranose + ATP in the intracellular. ATP:D-fructose 1-phosphotransferase (EC 2.7.1.3), encoded by SPSINT_0414 or SPSINT_2199.
- H(+) + D-fructofuranose 1,6-bisphosphate(4-) + ADP <-> ATP + D-fructofuranose 1-phosphate(2-) in the intracellular. ATP:D-fructose-1-phosphate 6-phosphotransferase (EC 2.7.1.56), encoded by SPSINT_0413 or MetaCyc_GH0P_433_MONOMER.
- H(+) + D-fructofuranose 1,6-bisphosphate(4-) + ADP <-> ATP + beta-D-fructofuranose 6-phosphate(2-) in the intracellular. ATP:D-fructose-6-phosphate 1-phosphotransferase (EC 2.7.1.11), encoded by SPSINT_1455 or SPSINT_2103 or MetaCyc_GH0P_1480_MONOMER.
- H2O + D-fructofuranose 1,6-bisphosphate(4-) <-> beta-D-fructofuranose 6-phosphate(2-) + phosphate in the intracellular. D-Fructose-1,6-bisphosphate 1-phosphohydrolase (EC 3.1.3.11), encoded by SPSINT_2103 or SPSINT_1455 or MetaCyc_GH0P_2180_MONOMER.
- H(+) + NADH(2-) + beta-D-fructofuranose 6-phosphate(2-) <-> NAD(+) + D-sorbitol-6-phosphate in the intracellular. D-Mannitol-1-phosphate:NAD+ 5-oxidoreductase (EC 1.1.1.140, 1.1.1.17), encoded by SPSINT_1822.
- beta-D-fructofuranose 6-phosphate(2-) <-> D-mannopyranose 6-phosphate(2-) in the intracellular. D-mannose-6-phosphate aldose-ketose-isomerase (EC 5.3.1.8), encoded by SPSINT_1812 or MetaCyc_GH0P_1880_MONOMER.
- H(+) + D-fructofuranose 1,6-bisphosphate(4-) + phosphate <-> diphosphate(3-) + beta-D-fructofuranose 6-phosphate(2-) in the intracellular. diphosphate:D-fructose-6-phosphate 1-phosphotransferase (EC 2.7.1.90), encoded by SPSINT_1455 or SPSINT_2103.
- L-rhamnofuranose <-> L-rhamnopyranose in the intracellular. R02438, no gene assigned.